Tetrahydrobiopterin metabolism in Shigella flexneri K 227
Subsystem of AGORA2 Shigella flexneri K 227, a genome-scale metabolic model of Shigella flexneri K 227, version 2.01. It holds 3 reactions and 2 genes.

1. 6, 7-Dihydropteridine Reductase (DHPR), EC 1.5.1.34
   6,7-dihydrobiopterin + H+ + NADH -> NAD+ + 5,6,7,8-tetrahydrobiopterin  (cytosol)
   Genes: SFK227_RS03820

2. GTP Cyclohydrolase I (GTPCI), EC 3.5.4.16
   GTP + H2O -> 7,8-dihydroneopterin 3-triphosphate(4-) + Formate + H+  (cytosol)
   Genes: 766147.3.2712_1.peg

3. NADPH:6, 7-Dihydropteridine Oxidoreductase Ec:1.5.1.34 (r0398)
   6,7-dihydrobiopterin + H+ + NADPH -> NADP+ + 5,6,7,8-tetrahydrobiopterin  (cytosol)
   Genes: SFK227_RS03820

Genes: SFK227_RS03820, 766147.3.2712_1.peg